53346.53 (emmamglass/Bacterial_Pathogens_GENRE_Database): Nicotinate and nicotinamide metabolism
Organism: Enterococcus mundtii
13 reactions and 18 genes.
The model file names no subsystems; reactions are grouped by the subsystem or pathway that their identifiers have in BiGG, VMH, KEGG or MetaCyc, so a group may be only a fragment of its pathway.
The model names genes by KEGG entries, such as emu:EMQU_2561. These are probably homologs, not this organism's own genes.

1. Rxnbwi-19.X (rxn38696_c), EC 2.7.1.23
   ATP + NAD ⇌ NADP + ADP + H+  (cytosol)
   Genes: emu:EMQU_2561

2. Atp:Nicotinamide-Nucleotide Adenylyltransferase, Nucleus (rxn35311_c), EC 2.7.7.1, 2.7.7.18
   Nicotinamide ribonucleotide + ATP ⇌ NAD + PPi  (cytosol)
   Genes: emu:EMQU_0983 or mcm:MCAL160_0172 or cpro:CPRO_05830 or mul:MUL_3692 or smf:Smon_0517

3. Atp:Nicotinamide-Nucleotide Adenylyltransferase, Nucleus (rxn35310_c), EC 2.7.7.1, 2.7.7.18
   Nicotinate ribonucleotide + ATP → Deamido-NAD + PPi  (cytosol)
   Genes: emu:EMQU_0983 or mcm:MCAL160_0172 or cpro:CPRO_05830 or mul:MUL_3692 or smf:Smon_0517

4. Nad(+) Synthetase (rxn32216_c), EC 6.3.1.5, 6.3.5.1
   ATP + NH3 + Deamido-NAD → NAD + PPi + AMP + 2 H+  (cytosol)
   Genes: emu:EMQU_2409

5. Nicotinate D-ribonucleoside:orthophosphate ribosyltransferase (rxn01647_c), EC 2.4.2.1
   Nicotinate D-ribonucleoside + Phosphate ⇌ Niacin + H+ + Ribose 1-phosphate  (cytosol)
   Genes: emu:EMQU_0072 or emu:EMQU_0073

6. Nicotinamidase (rxn38280_c), EC 3.5.1.19, 3.5.1.4
   H2O + Nicotinamide ⇌ NH3 + Niacin  (cytosol)
   Genes: tep:TepRe1_1603 or carc:NY10_1468

7. Nicotinate Phosphoribosyltransferase (rxn31946_c), EC 2.4.2.11
   PPi + Nicotinate ribonucleotide ⇌ PRPP + Niacin  (cytosol)
   Genes: aaxa:NCTC10138_01451 or emu:EMQU_2410

8. N-Ribosylnicotinamide:orthophosphate ribosyltransferase (rxn01646_c), EC 2.4.2.1
   N-Ribosylnicotinamide + Phosphate ⇌ Nicotinamide + H+ + Ribose 1-phosphate  (cytosol)
   Genes: emu:EMQU_0072 or emu:EMQU_0073

9. N-ribosylnicotinamide ribohydrolase (rxn15165_c), EC 3.2.2.-, 3.2.2.1
   H2O + N-Ribosylnicotinamide → beta-D-Ribofuranose + H+ + Nicotinamide  (cytosol)
   Genes: emu:EMQU_2000

10. Nicotinamide ribonucleotide phosphohydrolase (rxn30860_c), EC 3.1.3.5
   H2O + Nicotinamide ribonucleotide ⇌ Phosphate + N-Ribosylnicotinamide  (cytosol)
   Genes: tco:Theco_1499 or gtn:GTNG_2933 or bih:BIP78_1623

11. ATP:N-ribosylnicotinamide 5'-phosphotransferase (rxn01671_c), EC 2.7.1.22
   ATP + N-Ribosylnicotinamide ⇌ ADP + H+ + Nicotinamide ribonucleotide  (cytosol)
   Genes: smf:Smon_0517

12. Nicotinamide-D-ribonucleotide amidohydrolase (rxn01669_c), EC 3.5.1.42
   H2O + Nicotinamide ribonucleotide ⇌ NH3 + Nicotinate ribonucleotide  (cytosol)
   Genes: emu:EMQU_2753

13. Nicotinate D-ribonucleotide phosphohydrolase (rxn02400_c), EC 3.1.3.5
   H2O + Nicotinate ribonucleotide → Phosphate + Nicotinate D-ribonucleoside  (cytosol)
   Genes: tco:Theco_1499 or gtn:GTNG_2933 or bih:BIP78_1623

Genes: emu:EMQU_0983, mcm:MCAL160_0172, cpro:CPRO_05830, mul:MUL_3692, smf:Smon_0517, emu:EMQU_2561, emu:EMQU_0072, emu:EMQU_0073, emu:EMQU_2409, tep:TepRe1_1603, carc:NY10_1468, emu:EMQU_2000, tco:Theco_1499, gtn:GTNG_2933, bih:BIP78_1623, emu:EMQU_2753, aaxa:NCTC10138_01451, emu:EMQU_2410